1167_or_mb1_mdr_rdr_dp_mb2_lib_bz_fix (JorgeAEP/JorgeEspejel_MasterThesis): Transport
Organism: an organism or community that the file does not name
122 reactions and 55 genes.
The model file names no subsystems; reactions are grouped by the subsystem or pathway that their identifiers have in BiGG, VMH, KEGG or MetaCyc, so a group may be only a fragment of its pathway.

1. MNXR68734
   4-Hydroxy-benzyl alcohol [extracellular space] <-> 4-Hydroxy-benzyl alcohol [cytosol]

2. Trans-4-Hydroxy-L-proline transport (transport mechanism unknown - evidence from biolog data)
   Trans 4 Hydroxy L proline [extracellular space] <-> Trans 4 Hydroxy L proline [cytosol]

3. L arabinitol transport via passive diffusion
   L Arabinitol [extracellular space] <-> L Arabinitol [cytosol]

4. N acetyl D mannosamine proton symport
   N-Acetyl-D-mannosamine [extracellular space] + H+ [extracellular space] -> N-Acetyl-D-mannosamine [cytosol] + H+ [cytosol]

5. Dipeptide transport via ABC system ala-gln
   Ala-Gln [extracellular space] + ATP [cytosol] + H2O [cytosol] -> ADP [cytosol] + Ala-Gln [cytosol] + H+ [cytosol] + Phosphate [cytosol]
   Genes: BDLOJB_02916

6. Dipeptide transport via ABC system ala-gly
   L-alanylglycine [extracellular space] + ATP [cytosol] + H2O [cytosol] -> ADP [cytosol] + L-alanylglycine [cytosol] + H+ [cytosol] + Phosphate [cytosol]
   Genes: BDLOJB_02916

7. Dipeptide transport via ABC system ala-his
   Ala-His [extracellular space] + ATP [cytosol] + H2O [cytosol] -> ADP [cytosol] + Ala-His [cytosol] + H+ [cytosol] + Phosphate [cytosol]
   Genes: BDLOJB_02916

8. Dipeptide transport via ABC system ala-leu
   Ala-Leu [extracellular space] + ATP [cytosol] + H2O [cytosol] -> ADP [cytosol] + Ala-Leu [cytosol] + H+ [cytosol] + Phosphate [cytosol]
   Genes: BDLOJB_02916

9. Dipeptide transport via ABC system ala-thr
   Ala-L-Thr-L [extracellular space] + ATP [cytosol] + H2O [cytosol] -> ADP [cytosol] + Ala-L-Thr-L [cytosol] + H+ [cytosol] + Phosphate [cytosol]
   Genes: BDLOJB_02916

10. L-alanine transport via ABC system
   L-Alanine [extracellular space] + ATP [cytosol] + H2O [cytosol] -> ADP [cytosol] + L-Alanine [cytosol] + H+ [cytosol] + Phosphate [cytosol]
   Genes: BDLOJB_00577

11. L-arabinose transport via proton symport
   L-Arabinose [extracellular space] + H+ [extracellular space] -> L-Arabinose [cytosol] + H+ [cytosol]
   Genes: BDLOJB_01269 or BDLOJB_04752

12. L-aspartate transport via ABC system, EC 3.6.3.21
   L-Aspartate [extracellular space] + ATP [cytosol] + H2O [cytosol] -> ADP [cytosol] + L-Aspartate [cytosol] + H+ [cytosol] + Phosphate [cytosol]
   Genes: BDLOJB_00577

13. L aspartate reversible transport via proton symport
   L-Aspartate [extracellular space] + H+ [extracellular space] -> L-Aspartate [cytosol] + H+ [cytosol]
   Genes: BDLOJB_03020

14. Biotin ABC transporter
   ATP [cytosol] + Biotin [extracellular space] + H2O [cytosol] -> ADP [cytosol] + Biotin [cytosol] + H+ [cytosol] + Phosphate [cytosol]
   Genes: BDLOJB_01515

15. Cytochrome c peroxidase
   2 Ferrocytochrome c C42H53FeN8O6S2 [cytosol] + Hydrogen peroxide [periplasm] + 2 H+ [periplasm] -> 2 Ferricytochrome c C42H52FeN8O6S2 [cytosol] + 2 H2O [periplasm]
   Genes: BDLOJB_01354

16. Cadmium transport out via ABC system, EC 3.6.3.3, 3.6.3.46
   ATP [cytosol] + Cadmium [cytosol] + H2O [cytosol] -> ADP [cytosol] + Cadmium [extracellular space] + H+ [cytosol] + Phosphate [cytosol]
   Genes: BDLOJB_04550

17. Methanethiol diffusion
   Methanethiol [extracellular space] <-> Methanethiol [cytosol]

18. Choline transport via ABC system
   ATP [cytosol] + Choline [extracellular space] + H2O [cytosol] -> ADP [cytosol] + Choline [cytosol] + H+ [cytosol] + Phosphate [cytosol]
   Genes: BDLOJB_00577 or BDLOJB_03583 or BDLOJB_03949 or BDLOJB_04568

19. Chromate transport out via proton antiport
   Chromate [cytosol] + H+ [extracellular space] -> Chromate [extracellular space] + H+ [cytosol]

20. L-cysteine transport via ABC system, EC 3.6.3.21
   ATP [cytosol] + L-Cysteine [extracellular space] + H2O [cytosol] -> ADP [cytosol] + L-Cysteine [cytosol] + H+ [cytosol] + Phosphate [cytosol]
   Genes: BDLOJB_00577 or BDLOJB_01921

21. Major Facilitator(MFS) TCDB:2.A.1.14.6
   Chloride [extracellular space] <-> Chloride [cytosol]
   Genes: BDLOJB_00686 or BDLOJB_01231

22. Dodecanoate transport via proton symport
   Dodecanoate (n-C12:0) [periplasm] + H+ [periplasm] -> Dodecanoate (n-C12:0) [cytosol] + H+ [cytosol]

23. Dextrin transport in via proton symport
   Dextrin [extracellular space] + H+ [extracellular space] -> Dextrin [cytosol] + H+ [cytosol]

24. Dihydroxyacetone transport via facilitated diffusion
   Dihydroxyacetone [extracellular space] <-> Dihydroxyacetone [cytosol]

25. Dipeptide transport via ABC system  ala asp
   Ala L asp L [extracellular space] + ATP [cytosol] + H2O [cytosol] -> ADP [cytosol] + Ala L asp L [cytosol] + H+ [cytosol] + Phosphate [cytosol]
   Genes: BDLOJB_02916

26. Dipeptide transport via ABC system  gly glu
   ATP [cytosol] + Gly glu L [extracellular space] + H2O [cytosol] -> ADP [cytosol] + Gly glu L [cytosol] + H+ [cytosol] + Phosphate [cytosol]
   Genes: BDLOJB_02916

27. Dipeptide transport via ABC system  met ala
   ATP [cytosol] + H2O [cytosol] + Met L ala L C8H16N2O3S [extracellular space] -> ADP [cytosol] + H+ [cytosol] + Met L ala L C8H16N2O3S [cytosol] + Phosphate [cytosol]
   Genes: BDLOJB_02916

28. Dipeptide transport via ABC system  gly asp
   ATP [cytosol] + Gly asp L [extracellular space] + H2O [cytosol] -> ADP [cytosol] + Gly asp L [cytosol] + H+ [cytosol] + Phosphate [cytosol]
   Genes: BDLOJB_02916

29. Dipeptide transport via ABC system  gly pro L
   ATP [cytosol] + Gly pro L C7H12N2O3 [extracellular space] + H2O [cytosol] -> ADP [cytosol] + Gly pro L C7H12N2O3 [cytosol] + H+ [cytosol] + Phosphate [cytosol]
   Genes: BDLOJB_02916

30. Dipeptide transport via ABC system  cgly
   ATP [cytosol] + Cys Gly [extracellular space] + H2O [cytosol] -> ADP [cytosol] + Cys Gly [cytosol] + H+ [cytosol] + Phosphate [cytosol]
   Genes: BDLOJB_02916

31. Dipeptide transport via ABC system  ala glu
   Ala L glu L [extracellular space] + ATP [cytosol] + H2O [cytosol] -> ADP [cytosol] + Ala L glu L [cytosol] + H+ [cytosol] + Phosphate [cytosol]
   Genes: BDLOJB_02916

32. Dipeptide transport via ABC system  gly asn
   ATP [cytosol] + Gly asn L [extracellular space] + H2O [cytosol] -> ADP [cytosol] + Gly asn L [cytosol] + H+ [cytosol] + Phosphate [cytosol]
   Genes: BDLOJB_02916

33. 5-Deoxy-D-ribose transport by diffusion
   5'-deoxyribose [cytosol] -> 5'-deoxyribose [extracellular space]

34. Iron (II) transport via ABC system
   ATP [cytosol] + Fe2+ [extracellular space] + H2O [cytosol] -> ADP [cytosol] + Fe2+ [cytosol] + H+ [cytosol] + Phosphate [cytosol]
   Genes: BDLOJB_00042 or BDLOJB_02448 or BDLOJB_03401 or BDLOJB_03468

35. Iron (III) transport via ABC system, EC 3.6.3.30
   ATP [cytosol] + Iron (Fe3+) [extracellular space] + H2O [cytosol] -> ADP [cytosol] + Iron (Fe3+) [cytosol] + H+ [cytosol] + Phosphate [cytosol]
   Genes: BDLOJB_01487 or BDLOJB_01515 or BDLOJB_01723

36. Iron  III  dicitrate transport via ABC system
   ATP [cytosol] + 2 Citrate [extracellular space] + Iron (Fe3+) [extracellular space] + H2O [cytosol] -> ADP [cytosol] + 2 Citrate [cytosol] + Iron (Fe3+) [cytosol] + H+ [cytosol] + Phosphate [cytosol]
   Genes: BDLOJB_01486

37. D-fructose transport in via proton symport (periplasm)
   D-Fructose [periplasm] + H+ [periplasm] -> D-Fructose [cytosol] + H+ [cytosol]
   Genes: BDLOJB_04752

38. L-Fucose transport (transport mechanism unknown - evidence from biolog data)
   L-Fucose [extracellular space] <-> L-Fucose [cytosol]

39. Fumarate reversible transport via symport
   Fumarate [extracellular space] + H+ [extracellular space] -> Fumarate [cytosol] + H+ [cytosol]
   Genes: BDLOJB_00706 or BDLOJB_01513

40. Galactose transport via PTS
   Phosphoenolpyruvate [cytosol] + D-Galactose [extracellular space] <-> Pyruvate [cytosol] + D-Galactose 6-phosphate [cytosol]

41. D galactose transport in via proton symport
   D-Galactose [extracellular space] + H+ [extracellular space] -> D-Galactose [cytosol] + H+ [cytosol]
   Genes: BDLOJB_00752 or BDLOJB_04752

42. D gluconate transport via proton symport
   D Gluconate [extracellular space] + H+ [extracellular space] -> D Gluconate [cytosol] + H+ [cytosol]
   Genes: BDLOJB_02156

43. D-gluconate transport via proton symport, reversible
   D-Gluconate [extracellular space] + H+ [extracellular space] -> D-Gluconate [cytosol] + H+ [cytosol]
   Genes: BDLOJB_00554 or BDLOJB_02156

44. D-glucose transport via ABC system, EC 3.6.3.17
   ATP [cytosol] + D-Glucose [extracellular space] + H2O [cytosol] -> ADP [cytosol] + D-Glucose [cytosol] + H+ [cytosol] + Phosphate [cytosol]
   Genes: BDLOJB_00410

45. L-glutamine transport via ABC system, EC 3.6.3.21
   ATP [cytosol] + L-Glutamine [extracellular space] + H2O [cytosol] -> ADP [cytosol] + L-Glutamine [cytosol] + H+ [cytosol] + Phosphate [cytosol]
   Genes: BDLOJB_00577

46. Glucan transport via ATP transporter
   ATP [cytosol] + Beta-1,3/1,4-glucan (Barley, n=6, Glc beta1->3,4 Glc) [extracellular space] + H2O [cytosol] -> ADP [cytosol] + Beta-1,3/1,4-glucan (Barley, n=6, Glc beta1->3,4 Glc) [cytosol] + H+ [cytosol] + Phosphate [cytosol]

47. Glucan transport via ATP transporter
   ATP [cytosol] + Beta-1,3/1,4-glucan (Barley, n=4, Glc beta1->3,4 Glc) [extracellular space] + H2O [cytosol] -> ADP [cytosol] + Beta-1,3/1,4-glucan (Barley, n=4, Glc beta1->3,4 Glc) [cytosol] + H+ [cytosol] + Phosphate [cytosol]

48. L-glutamate transport via ABC system, EC 3.6.3.21
   ATP [cytosol] + L-Glutamate [extracellular space] + H2O [cytosol] -> ADP [cytosol] + L-Glutamate [cytosol] + H+ [cytosol] + Phosphate [cytosol]
   Genes: BDLOJB_00577

49. L glutamate transport via proton symport  reversible
   L-Glutamate [extracellular space] + H+ [extracellular space] -> L-Glutamate [cytosol] + H+ [cytosol]
   Genes: BDLOJB_03020

50. Na+/glutamate symport
   L-Glutamate [extracellular space] + Sodium [extracellular space] -> L-Glutamate [cytosol] + Sodium [cytosol]
   Genes: BDLOJB_00765 or BDLOJB_03020

51. Glycine betaine transport via ABC system
   ATP [cytosol] + Glycine betaine [extracellular space] + H2O [cytosol] -> ADP [cytosol] + Glycine betaine [cytosol] + H+ [cytosol] + Phosphate [cytosol]
   Genes: BDLOJB_00577 or BDLOJB_03949 or BDLOJB_04568

52. Gly-Cys ABC transporters
   ATP [cytosol] + Gly-Cys [extracellular space] + H2O [cytosol] -> ADP [cytosol] + Gly-Cys [cytosol] + Phosphate [cytosol] + H+ [cytosol]
   Genes: BDLOJB_02916

53. Dipeptide transport via ABC system gly-gln
   ATP [cytosol] + Gly-Gln [extracellular space] + H2O [cytosol] -> ADP [cytosol] + Gly-Gln [cytosol] + H+ [cytosol] + Phosphate [cytosol]
   Genes: BDLOJB_02916

54. Tripeptide transport
   ATP [cytosol] + Glycine-glycine-glutamine tripeptide [extracellular space] + H2O [cytosol] -> ADP [cytosol] + Glycine-glycine-glutamine tripeptide [cytosol] + H+ [cytosol] + Phosphate [cytosol]
   Genes: BDLOJB_02916

55. Gly-Leu ABC transporters
   ATP [cytosol] + Gly-Leu [extracellular space] + H2O [cytosol] -> ADP [cytosol] + Gly-Leu [cytosol] + Phosphate [cytosol] + H+ [cytosol]
   Genes: BDLOJB_02916

56. Dipeptide transport via ABC system gly-met
   ATP [cytosol] + Gly-Met [extracellular space] + H2O [cytosol] -> ADP [cytosol] + Gly-Met [cytosol] + H+ [cytosol] + Phosphate [cytosol]
   Genes: BDLOJB_02916

57. Gly-Phe ABC transporters
   ATP [cytosol] + Gly-Phe [extracellular space] + H2O [cytosol] -> ADP [cytosol] + Gly-Phe [cytosol] + Phosphate [cytosol] + H+ [cytosol]
   Genes: BDLOJB_02916

58. Gly-Try ABC transporters
   ATP [cytosol] + Gly-Tyr [extracellular space] + H2O [cytosol] -> ADP [cytosol] + Gly-Tyr [cytosol] + Phosphate [cytosol] + H+ [cytosol]
   Genes: BDLOJB_02916

59. Glutathione transport
   ATP [cytosol] + Reduced glutathione [extracellular space] + H2O [cytosol] -> ADP [cytosol] + Reduced glutathione [cytosol] + H+ [cytosol] + Phosphate [cytosol]
   Genes: BDLOJB_00577 or BDLOJB_01515 or BDLOJB_01921

60. H2s transport (diffusion)
   Hydrogen sulfide [cytosol] <-> Hydrogen sulfide [extracellular space]
   Genes: none (spontaneous)

61. Hexadecanoate transport via proton symport
   H+ [periplasm] + Hexadecanoate (n-C16:0) [periplasm] -> H+ [cytosol] + Hexadecanoate (n-C16:0) [cytosol]

62. L-histidine transport via ABC system, EC 3.6.3.21
   ATP [cytosol] + H2O [cytosol] + L-Histidine [extracellular space] -> ADP [cytosol] + H+ [cytosol] + L-Histidine [cytosol] + Phosphate [cytosol]
   Genes: BDLOJB_00577 or BDLOJB_01515

63. Hydroxymethl pyrimidine phosphate ABC transport
   4-Amino-5-hydroxymethyl-2-methylpyrimidine [extracellular space] + ATP [cytosol] + H2O [cytosol] -> 4-Amino-5-hydroxymethyl-2-methylpyrimidine [cytosol] + ADP [cytosol] + H+ [cytosol] + Phosphate [cytosol]
   Genes: BDLOJB_03839

64. L-isoleucine transport via ABC system
   ATP [cytosol] + H2O [cytosol] + L-Isoleucine [extracellular space] -> ADP [cytosol] + H+ [cytosol] + L-Isoleucine [cytosol] + Phosphate [cytosol]
   Genes: BDLOJB_00577

65. Potassium ABC transporter, EC 3.6.3.10, 3.6.3.12
   ATP [cytosol] + H2O [cytosol] + Potassium [extracellular space] -> ADP [cytosol] + H+ [cytosol] + Potassium [cytosol] + Phosphate [cytosol]
   Genes: BDLOJB_03574 or (BDLOJB_03573 and BDLOJB_03574 and BDLOJB_03575)

66. Potassium transport via uniport (facilitated diffusion)
   Potassium [extracellular space] <-> Potassium [cytosol]
   Genes: BDLOJB_04430

67. L-leucine transport via ABC system
   ATP [cytosol] + H2O [cytosol] + L-Leucine [extracellular space] -> ADP [cytosol] + H+ [cytosol] + L-Leucine [cytosol] + Phosphate [cytosol]
   Genes: BDLOJB_00577

68. Laminoribiose transport via ABC-transporter
   ATP [cytosol] + H2O [cytosol] + Laminaribiose [extracellular space] -> ADP [cytosol] + H+ [cytosol] + Laminaribiose [cytosol] + Phosphate [cytosol]

69. Tripeptide transport
   ATP [cytosol] + H2O [cytosol] + Lysine-glutamine-glycine tripeptide [extracellular space] -> ADP [cytosol] + H+ [cytosol] + Lysine-glutamine-glycine tripeptide [cytosol] + Phosphate [cytosol]
   Genes: BDLOJB_02916

70. MALTHPabc
   ATP [cytosol] + H2O [cytosol] + Maltoheptaose [extracellular space] -> ADP [cytosol] + H+ [cytosol] + Maltoheptaose [cytosol] + Phosphate [cytosol]

71. Maltose transport via ABC system, EC 3.6.3.19
   ATP [cytosol] + H2O [cytosol] + Maltose [extracellular space] -> ADP [cytosol] + H+ [cytosol] + Maltose [cytosol] + Phosphate [cytosol]
   Genes: BDLOJB_00410

72. D-Malate transport (transport mechanism unknown - evidence from biolog data)
   D-Malate [extracellular space] <-> D-Malate [cytosol]

73. L malate reversible transport via proton symport
   H+ [extracellular space] + L-Malate [extracellular space] -> H+ [cytosol] + L-Malate [cytosol]
   Genes: BDLOJB_00706 or BDLOJB_01513

74. Namalate symporter
   L-Malate [extracellular space] + Sodium [extracellular space] -> L-Malate [cytosol] + Sodium [cytosol]
   Genes: BDLOJB_01513

75. Mannotetraose transport via ABC transporter
   ATP [cytosol] + H2O [cytosol] + Mannotetraose [extracellular space] -> ADP [cytosol] + H+ [cytosol] + Mannotetraose [cytosol] + Phosphate [cytosol]

76. D-methionine transport via ABC system
   ATP [cytosol] + H2O [cytosol] + D-Methionine [extracellular space] -> ADP [cytosol] + H+ [cytosol] + D-Methionine [cytosol] + Phosphate [cytosol]
   Genes: BDLOJB_00577 or BDLOJB_01921 or BDLOJB_03583

77. L methionine S oxide transport via ABC system
   ATP [cytosol] + H2O [cytosol] + L Methionine S oxide [extracellular space] -> ADP [cytosol] + H+ [cytosol] + L Methionine S oxide [cytosol] + Phosphate [cytosol]
   Genes: BDLOJB_00577 or BDLOJB_03583

78. L-methionine transport via ABC system
   ATP [cytosol] + H2O [cytosol] + L-Methionine [extracellular space] -> ADP [cytosol] + H+ [cytosol] + L-Methionine [cytosol] + Phosphate [cytosol]
   Genes: BDLOJB_00577 or BDLOJB_01921 or BDLOJB_03583

79. Magnesium transport in/out via permease (no H+)
   Magnesium [cytosol] <-> Magnesium [extracellular space]
   Genes: BDLOJB_01538 or BDLOJB_01707 or BDLOJB_02348 or BDLOJB_04347

80. Manganese transport via ABC system, EC 3.6.3.35
   ATP [cytosol] + H2O [cytosol] + Manganese [extracellular space] -> ADP [cytosol] + H+ [cytosol] + Manganese [cytosol] + Phosphate [cytosol]
   Genes: BDLOJB_00688

81. Manganese transport in via proton symport
   H+ [extracellular space] + Manganese [extracellular space] -> H+ [cytosol] + Manganese [cytosol]
   Genes: BDLOJB_02422

82. Octadecenoate transport via proton symport
   H+ [periplasm] + Octadecenoate (n-C18:1) [periplasm] -> H+ [cytosol] + Octadecenoate (n-C18:1) [cytosol]

83. Phosphate transport via ABC system, EC 3.6.3.27
   ATP [cytosol] + H2O [cytosol] + Phosphate [extracellular space] -> ADP [cytosol] + H+ [cytosol] + 2 Phosphate [cytosol]
   Genes: BDLOJB_01989

84. Inorganic diphosphatase (sodium translocation)
   H2O [cytosol] + Sodium [cytosol] + Diphosphate [cytosol] -> H+ [cytosol] + Sodium [extracellular space] + 2 Phosphate [cytosol]
   Genes: BDLOJB_02981

85. L-proline transport via ABC system
   ATP [cytosol] + H2O [cytosol] + L-Proline [extracellular space] -> ADP [cytosol] + H+ [cytosol] + Phosphate [cytosol] + L-Proline [cytosol]
   Genes: BDLOJB_00577 or BDLOJB_01515

86. Putrescine transport via ABC system, EC 3.6.3.31
   ATP [cytosol] + H2O [cytosol] + Putrescine [extracellular space] -> ADP [cytosol] + H+ [cytosol] + Phosphate [cytosol] + Putrescine [cytosol]
   Genes: BDLOJB_01723

87. Agmatine/putrescine antiporter (periplasm)
   Agmatine [periplasm] + Putrescine [cytosol] <-> Agmatine [cytosol] + Putrescine [periplasm]

88. Raffinose transport in via proton symport
   H+ [extracellular space] + Raffinose [extracellular space] -> H+ [cytosol] + Raffinose [cytosol]

89. Riboflavin transport in via proton symport
   H+ [extracellular space] + Riboflavin [extracellular space] -> H+ [cytosol] + Riboflavin [cytosol]
   Genes: BDLOJB_01515

90. L-rhamnose transport (ATP-dependent)
   ATP [cytosol] + H2O [cytosol] + L-Rhamnose [extracellular space] -> ADP [cytosol] + H+ [cytosol] + Phosphate [cytosol] + L-Rhamnose [cytosol]
   Genes: BDLOJB_01515

91. Tripeptide transport
   ATP [cytosol] + H2O [cytosol] + Serine-glutamine-glycine tripeptide [extracellular space] -> ADP [cytosol] + H+ [cytosol] + Phosphate [cytosol] + Serine-glutamine-glycine tripeptide [cytosol]
   Genes: BDLOJB_02916

92. SKMt2
   H+ [extracellular space] + Shikimate [extracellular space] -> H+ [cytosol] + Shikimate [cytosol]
   Genes: BDLOJB_01288

93. Siderophore Mediated Iron Acquisition: Staphyloferrin B transport via ABC
   ATP [cytosol] + H2O [cytosol] + Iron bound extracellular staphyloferrin A [extracellular space] -> ADP [cytosol] + Iron (Fe3+) [cytosol] + H+ [cytosol] + Phosphate [cytosol] + Staphyloferrin A [cytosol]

94. STFRNAt
   Staphyloferrin A [cytosol] -> Staphyloferrin A [extracellular space]
   Genes: BDLOJB_02160 and BDLOJB_02760

95. Sulfate transport in via proton symport
   H+ [extracellular space] + Sulfate [extracellular space] -> H+ [cytosol] + Sulfate [cytosol]
   Genes: BDLOJB_03360

96. Spermidine transport via ABC system, EC 3.6.3.31
   ATP [cytosol] + H2O [cytosol] + Spermidine [extracellular space] -> ADP [cytosol] + H+ [cytosol] + Phosphate [cytosol] + Spermidine [cytosol]
   Genes: BDLOJB_01723

97. Sulfate transport via ABC system, EC 3.6.3.25
   ATP [cytosol] + H2O [cytosol] + Sulfate [extracellular space] -> ADP [cytosol] + H+ [cytosol] + Phosphate [cytosol] + Sulfate [cytosol]
   Genes: BDLOJB_01515

98. Sulfur diffusion
   Sulfur [extracellular space] <-> Sulfur [cytosol]
   Genes: none (spontaneous)

99. Taurine transport via ABC system, EC 3.6.3.36
   ATP [cytosol] + H2O [cytosol] + Taurine [extracellular space] -> ADP [cytosol] + H+ [cytosol] + Phosphate [cytosol] + Taurine [cytosol]
   Genes: BDLOJB_04957

100. Thiamine transport via ABC system
   ATP [cytosol] + H2O [cytosol] + Thiamin [extracellular space] -> ADP [cytosol] + H+ [cytosol] + Phosphate [cytosol] + Thiamin [cytosol]
   Genes: BDLOJB_03839

101. Alpha,alpha'-Trehalose 6-phosphate transport (transport mechanism unknown - evidence from biolog data)
   Alpha,alpha'-Trehalose 6-phosphate [extracellular space] <-> Alpha,alpha'-Trehalose 6-phosphate [cytosol]

102. Thiosulfate permease
   H+ [extracellular space] + Thiosulfate [extracellular space] -> H+ [cytosol] + Thiosulfate [cytosol]
   Genes: BDLOJB_01186

103. Thiosulfate transport via ABC system, EC 3.6.3.25
   ATP [cytosol] + H2O [cytosol] + Thiosulfate [extracellular space] -> ADP [cytosol] + H+ [cytosol] + Phosphate [cytosol] + Thiosulfate [cytosol]
   Genes: BDLOJB_01515

104. Tetradecanoate transport via proton symport
   H+ [periplasm] + Tetradecanoate (n-C14:0) [periplasm] -> H+ [cytosol] + Tetradecanoate (n-C14:0) [cytosol]

105. L-valine transport via ABC system
   ATP [cytosol] + H2O [cytosol] + L-Valine [extracellular space] -> ADP [cytosol] + H+ [cytosol] + Phosphate [cytosol] + L-Valine [cytosol]
   Genes: BDLOJB_00577

106. Xylotriose ABC transport
   ATP [cytosol] + H2O [cytosol] + Xylotriose [extracellular space] -> ADP [cytosol] + H+ [cytosol] + Phosphate [cytosol] + Xylotriose [cytosol]

107. Oligo-xylan ABC transport
   ATP [cytosol] + H2O [cytosol] + Xylan (4 backbone units, 1 glcur side chain) [extracellular space] -> ADP [cytosol] + H+ [cytosol] + Phosphate [cytosol] + Xylan (4 backbone units, 1 glcur side chain) [cytosol]

108. Xylobiose ABC transport
   ATP [cytosol] + H2O [cytosol] + Xylobiose [extracellular space] -> ADP [cytosol] + H+ [cytosol] + Phosphate [cytosol] + Xylobiose [cytosol]

109. D-xylose transport via ABC system
   ATP [cytosol] + H2O [cytosol] + D-Xylose [extracellular space] -> ADP [cytosol] + H+ [cytosol] + Phosphate [cytosol] + D-Xylose [cytosol]
   Genes: BDLOJB_00457

110. D-xylose transport in via proton symport
   H+ [extracellular space] + D-Xylose [extracellular space] -> H+ [cytosol] + D-Xylose [cytosol]
   Genes: BDLOJB_04752

111. Zinc transport via ABC system, EC 3.6.3.5
   ATP [cytosol] + H2O [cytosol] + Zinc [extracellular space] -> ADP [cytosol] + H+ [cytosol] + Phosphate [cytosol] + Zinc [cytosol]
   Genes: BDLOJB_01515 or BDLOJB_04329 or BDLOJB_04550

112. Facilitated diffusion
   Folate [extracellular space] -> Folate [cytosol]
   Genes: BDLOJB_01515

113. Acetoin transport via ABC system
   R Acetoin [extracellular space] + ATP [cytosol] + H2O [cytosol] -> R Acetoin [cytosol] + ADP [cytosol] + H+ [cytosol] + Phosphate [cytosol]
   Genes: BDLOJB_03182

114. Acetoin efflux  via ABC system
   R Acetoin [cytosol] + ATP [cytosol] + H2O [cytosol] -> R Acetoin [extracellular space] + ADP [cytosol] + H+ [cytosol] + Phosphate [cytosol]
   Genes: BDLOJB_03182

115. Cobalt (Co+2) transport via diffusion (extracellular to cytoplasm)
   Co2+ [cytosol] <-> Co2+ [extracellular space]
   Genes: BDLOJB_01538 or BDLOJB_01707 or BDLOJB_04347

116. Cobalt transport via ABC system
   ATP [cytosol] + Co2+ [extracellular space] + H2O [cytosol] -> ADP [cytosol] + Co2+ [cytosol] + H+ [cytosol] + Phosphate [cytosol]
   Genes: BDLOJB_01318 or BDLOJB_03583

117. Copper transport via ABC system, EC 3.6.3.4
   ATP [cytosol] + Copper [extracellular space] + H2O [cytosol] -> ADP [cytosol] + Copper [cytosol] + H+ [cytosol] + Phosphate [cytosol]
   Genes: BDLOJB_04233

118. Copper export via ATPase, EC 3.6.3.4
   ATP [cytosol] + Copper [cytosol] + H2O [cytosol] -> ADP [cytosol] + Copper [extracellular space] + H+ [cytosol] + Phosphate [cytosol]
   Genes: BDLOJB_04233

119. Nickel transport via ABC system, EC 3.6.3.24
   ATP [cytosol] + H2O [cytosol] + Nickel [extracellular space] -> ADP [cytosol] + H+ [cytosol] + Nickel [cytosol] + Phosphate [cytosol]
   Genes: BDLOJB_00577

120. Nickel transport in/out via permease(noH+)
   Nickel [cytosol] <-> Nickel [extracellular space]
   Genes: BDLOJB_04347

121. D-ribose transport via ABC system, EC 3.6.3.17
   ATP [cytosol] + H2O [cytosol] + D-Ribose [extracellular space] -> ADP [cytosol] + H+ [cytosol] + Phosphate [cytosol] + D-Ribose [cytosol]
   Genes: BDLOJB_00410 or BDLOJB_02737 or BDLOJB_04568 or (BDLOJB_00740 and BDLOJB_01131)

122. D ribose transport out via ABC system
   ATP [cytosol] + H2O [cytosol] + D-Ribose [cytosol] -> ADP [cytosol] + H+ [cytosol] + Phosphate [cytosol] + D-Ribose [extracellular space]
   Genes: BDLOJB_02737